AGORA 1.03 Bacteroides sp. D22: Thiamine metabolism
Organism: Bacteroides sp. D22
8 reactions and 10 genes.

- 5-amino-1-(5-phospho-D-ribosyl)imidazole + Water => 4-Amino-5-hydroxymethyl-2-methylpyrimidine + glycolaldehyde + 0.5 O2 + hydrogenphosphate in the cytosol. 4-amino-5-hydroxymethyl-2-methylpyrimidine synthetase, encoded by 585544.3.peg.1536.
- 4-Amino-5-hydroxymethyl-2-methylpyrimidine + ATP => 4-Amino-2-methyl-5-phosphomethylpyrimidine + ADP + proton in the cytosol. hydroxymethylpyrimidine kinase (ATP) (EC 2.7.1.49), encoded by 585544.3.peg.4983.
- 4-Amino-2-methyl-5-phosphomethylpyrimidine + ATP => 2-Methyl-4-amino-5-hydroxymethylpyrimidine diphosphate + ADP in the cytosol. phosphomethylpyrimidine kinase (EC 2.7.4.7), encoded by 585544.3.peg.4983.
- 2-Methyl-4-amino-5-hydroxymethylpyrimidine diphosphate + 4-Methyl-5-(2-phosphoethyl)-thiazole + proton => Diphosphate + Thiamin monophosphate in the cytosol. thiamine-phosphate diphosphorylase (EC 2.5.1.3), encoded by 585544.3.peg.1533 or 585544.3.peg.1538.
- ATP + Thiamin monophosphate => ADP + Thiamine diphosphate in the cytosol. thiamine-phosphate kinase (EC 2.7.4.16), encoded by 585544.3.peg.2823.
- 5-amino-1-(5-phospho-D-ribosyl)imidazole + Water + Nicotinamide adenine dinucleotide => 4-Amino-2-methyl-5-phosphomethylpyrimidine + 2 Formate + 3 proton + Nicotinamide adenine dinucleotide - reduced in the cytosol. 4-amino-2-methyl-5-phosphomethylpyrimidine synthetase, encoded by 585544.3.peg.1536.
- ATP + L-cysteine + 1-deoxy-D-xylulose 5-phosphate + L-tyrosine => 4-Hydroxy-benzyl alcohol + 4-Methyl-5-(2-phosphoethyl)-thiazole + L-alanine + AMP + carbon dioxide + Water + proton + Diphosphate in the cytosol. thiazole phosphate synthesis, encoded by 585544.3.peg.1534 and 585544.3.peg.1535 and 585544.3.peg.1537 and 585544.3.peg.1539.
- ATP + Thiamin => AMP + proton + Thiamine diphosphate in the cytosol. Thiamin Pyrophosphokinase (Ec 2.7.6.2), encoded by 585544.3.peg.3662.

Genes: 585544.3.peg.1536, 585544.3.peg.4983, 585544.3.peg.1534, 585544.3.peg.1535, 585544.3.peg.1537, 585544.3.peg.1539, 585544.3.peg.3662, 585544.3.peg.2823, 585544.3.peg.1533, 585544.3.peg.1538